Reactions with no subsystem in Lactiplantibacillus plantarum (part 2 of 2)
Subsystem of Lactobacillus plantarum strain FlyG3.1.8 (Tjmoutinho/Lactobacillus), a genome-scale metabolic model of Lactiplantibacillus plantarum. It holds 288 reactions and 254 genes.

143. 14-methyl-3-oxo-hexa-decanoyl-ACP:NADP+ oxidoreductase, EC 1.1.1.0
   NADPH + H+ + 14-methyl-3-oxo-hexa-decanoyl-ACP → NADP + 14-methyl-3-hydroxy-hexa-decanoyl-ACP  (cytosol)

144. 14-methyl-3-hydroxy-hexa-decanoyl-ACP hydro-lyase, EC 4.2.1.0
   14-methyl-3-hydroxy-hexa-decanoyl-ACP → H2O + 14-methyl-trans-hexa-dec-2-enoyl-ACP  (cytosol)

145. 14-methyl-trans-hexa-dec-2-enoyl-ACP:NAD+ oxidoreductase (A-specific), EC 1.3.1.0
   NADH + H+ + 14-methyl-trans-hexa-dec-2-enoyl-ACP → NAD + 14-methyl-hexa-decanoyl-ACP  (cytosol)
   Genes: 1590_._617_._peg_._359

146. DNA replication
   → DNA replication  (cytosol)
   Genes: 1590_._617_._peg_._158 and 1590_._617_._peg_._1604 and 1590_._617_._peg_._1606 and 1590_._617_._peg_._1607 and 1590_._617_._peg_._1610 and 1590_._617_._peg_._1611 and 1590_._617_._peg_._166 and 1590_._617_._peg_._167 and 1590_._617_._peg_._178 and 1590_._617_._peg_._203 and 1590_._617_._peg_._210 and 1590_._617_._peg_._211 and 1590_._617_._peg_._2490 and 1590_._617_._peg_._2651 and 1590_._617_._peg_._2663 and 1590_._617_._peg_._401 and 1590_._617_._peg_._417 and 1590_._617_._peg_._521 and 1590_._617_._peg_._802

147. ATP:guanidinoethyyl-methyl-phosphate phosphotransferase, EC 2.7.3.7
   ATP + Guanidinoethyl methyl phosphate ⇌ ADP + H+ + N'-Phosphoguanidinoethyl methyl phosphate  (cytosol)
   Genes: 1590_._617_._peg_._2757

148. ATP:D-ribose-5-phosphate 1-phosphotransferase, EC 2.7.1.18
   ATP + H+ + ribose-5-phosphate ⇌ ADP + Ribose 1,5-bisphosphate  (cytosol)
   Genes: 1590_._617_._peg_._2392

149. isopentadecanoyl-lipoteichoic acid synthesis (n=24), linked, glucose substituted, EC 2.4.1.52
   24 UDP-glucose + Isopentadecanoyllipoteichoic acid (n=24), linked, unsubstituted ⇌ 24 UDP + Isopentadecanoyllipoteichoic acid (n=24), linked, glucose substituted  (cytosol)
   Genes: 1590_._617_._peg_._1817 or 1590_._617_._peg_._568 or 1590_._617_._peg_._569

150. isohexadecanoyl-phosphatidate cytidylyltransferase, EC 2.7.7.41
   CTP + 1,2-diisohexadecanoyl-sn-glycerol 3-phosphate ⇌ PPi + H+ + CDP-1,2-diisohexadecanoylglycerol  (cytosol)
   Genes: 1590_._617_._peg_._26

151. rxn03463, EC 2.4.99.8
   CMP-N-acetylneuraminate + GT1a ⇌ CMP + H+ + GQ1  (cytosol)
   Genes: 1590_._617_._peg_._430

152. Acylneuraminyl hydrolase, EC 3.2.1.18
   Neu5Ac + GT1b ⇌ H2O + GQ1  (cytosol)
   Genes: 1590_._617_._peg_._1667

153. Lactose galactohydrolase, EC 3.2.1.108, 3.2.1.23
   H2O + LACT ⇌ D-Glucose + Galactose  (cytosol)
   Genes: 1590_._617_._peg_._3105 or 1590_._617_._peg_._3092 or 1590_._617_._peg_._3106 or 1590_._617_._peg_._3092

154. Maltodextrin glucosidase (maltopentaose)
   H2O + Maltopentaose ⇌ D-Glucose + Maltotetraose  (cytosol)
   Genes: 1590_._617_._peg_._1440 or 1590_._617_._peg_._1443 or 1590_._617_._peg_._1458

155. Maltodextrin glucosidase (maltohexaose)
   H2O + Maltohexaose ⇌ D-Glucose + Maltopentaose  (cytosol)
   Genes: 1590_._617_._peg_._1440 or 1590_._617_._peg_._1443 or 1590_._617_._peg_._1458

156. Maltodextrin glucosidase (maltotetraose)
   H2O + Maltotetraose ⇌ D-Glucose + Amylotriose  (cytosol)
   Genes: 1590_._617_._peg_._1440 or 1590_._617_._peg_._1443 or 1590_._617_._peg_._1458

157. D-glucose aldose-ketose-isomerase, EC 5.3.1.5
   D-Glucose ⇌ D-Fructose  (cytosol)
   Genes: 1590_._617_._peg_._690

158. ATP:D-fructose 6-phosphotransferase, EC 2.7.1.1, 2.7.1.4
   ATP + D-Fructose ⇌ ADP + H+ + D-fructose-6-phosphate  (cytosol)
   Genes: 1590_._617_._peg_._1447 or 1590_._617_._peg_._1659 or 1590_._617_._peg_._3266

159. ITP:D-fructose-6-phosphate 1-phosphotransferase, EC 2.7.1.11
   ITP + D-fructose-6-phosphate ⇌ H+ + IDP + D-fructose-1,6-bisphosphate  (cytosol)
   Genes: 1590_._617_._peg_._2909 or 1590_._617_._peg_._585

160. UTP:D-fructose-6-phosphate 1-phosphotransferase, EC 2.7.1.11
   UTP + D-fructose-6-phosphate ⇌ UDP + H+ + D-fructose-1,6-bisphosphate  (cytosol)
   Genes: 1590_._617_._peg_._2909 or 1590_._617_._peg_._585

161. ADP:D-fructose-6-phosphate 1-phosphotransferase, EC 2.7.1.146
   ADP + D-fructose-6-phosphate ⇌ AMP + 2 H+ + D-fructose-1,6-bisphosphate  (cytosol)
   Genes: 1590_._617_._peg_._1637 or 1590_._617_._peg_._2267

162. CTP:D-fructose-6-phosphate 1-phosphotransferase, EC 2.7.1.11
   CTP + D-fructose-6-phosphate ⇌ H+ + CDP + D-fructose-1,6-bisphosphate  (cytosol)
   Genes: 1590_._617_._peg_._2909 or 1590_._617_._peg_._585

163. D-Mannitol-1-phosphate:NAD+ 5-oxidoreductase, EC 1.1.1.17
   NAD + D-mannitol-1-phosphate ⇌ NADH + H+ + D-fructose-6-phosphate  (cytosol)
   Genes: 1590_._617_._peg_._1402 or 1590_._617_._peg_._1402

164. D-mannose-6-phosphate aldose-ketose-isomerase, EC 5.3.1.8
   D-mannose-6-phosphate ⇌ D-fructose-6-phosphate  (cytosol)
   Genes: 1590_._617_._peg_._2395

165. D-glucose-6-phosphate aldose-ketose-isomerase, EC 5.3.1.9
   D-glucose-6-phosphate ⇌ D-fructose-6-phosphate  (cytosol)
   Genes: 1590_._617_._peg_._690

166. Maltodextrin glucosidase (maltoheptaose)
   H2O + Maltoheptaose ⇌ D-Glucose + Maltohexaose  (cytosol)
   Genes: 1590_._617_._peg_._1440 or 1590_._617_._peg_._1443 or 1590_._617_._peg_._1458

167. beta-glucosidase (methyl-alpha-D-glucoside), EC 3.2.1.21
   H2O + alpha-Methyl-D-glucoside ⇌ D-Glucose + Methanol  (cytosol)
   Genes: 1590_._617_._peg_._1667

168. beta-glucosidase, EC 3.2.1.21
   H2O + beta-Methylglucoside ⇌ D-Glucose + Methanol  (cytosol)
   Genes: 1590_._617_._peg_._1667

169. Gal-beta1->3GalNAc-beta1->4Gal-beta1->4Glc-beta1->1'Cer galactohydrolase, EC 3.2.1.23
   H2O + GA1 ⇌ Galactose + GA2  (cytosol)
   Genes: 1590_._617_._peg_._3092

170. rxn06752, EC 3.2.1.18
   H2O + GM2 ⇌ Neu5Ac + GA2  (cytosol)
   Genes: 1590_._617_._peg_._1667

171. rxn06394, EC 3.2.1.18
   Neu5Ac + LacCer ⇌ H2O + GM3  (cytosol)
   Genes: 1590_._617_._peg_._1667

172. rxn03467, EC 3.2.1.18
   H2O + GT1b ⇌ Neu5Ac + GD1b  (cytosol)
   Genes: 1590_._617_._peg_._1667

173. rxn06760, EC 3.2.1.18
   Neu5Ac + GM1 ⇌ H2O + GD1a  (cytosol)
   Genes: 1590_._617_._peg_._1667

174. rxn03185, EC 2.4.99.8
   CMP-N-acetylneuraminate + GD1a ⇌ CMP + H+ + GT1b  (cytosol)
   Genes: 1590_._617_._peg_._430

175. rxn06759, EC 2.4.99.8
   CMP-N-acetylneuraminate + GM1 ⇌ CMP + H+ + GD1b  (cytosol)
   Genes: 1590_._617_._peg_._430

176. ATP:nucleoside-phosphate phosphotransferase, EC 2.7.4.4
   ATP + Nucleoside phosphate ⇌ ADP + NDP  (cytosol)
   Genes: 1590_._617_._peg_._421

177. myristoyl-lipoteichoic acid synthesis (n=24), unlinked, D-alanine substituted
   24 ATP + 24 D-Alanine + Myristoyllipoteichoic acid (n=24), linked, unsubstituted → 24 PPi + 24 AMP + 50 H+ + Myristoyllipoteichoic acid (n=24), linked, D-alanine substituted  (cytosol)
   Genes: 1590_._617_._peg_._57

178. L-Serine hydro-lyase (adding homocysteine), EC 4.2.1.22
   L-Serine + Homocysteine ⇌ H2O + Cystathionine  (cytosol)
   Genes: 1590_._617_._peg_._1391 or 1590_._617_._peg_._1391

179. CDP-diacylglycerol synthetase (n-C14:1), EC 2.7.7.41
   CTP + 1,2-ditetradec-7-enoyl-sn-glycerol 3-phosphate ⇌ PPi + H+ + CDP-1,2-ditetradec-7-enoylglycerol  (cytosol)
   Genes: 1590_._617_._peg_._26

180. NADH dehydrogenase (menaquinone-8 & 0 protons), EC 1.6.5.3
   NADH + H+ + Menaquinone 8 → NAD + Menaquinol 8  (cytosol)
   Genes: 1590_._617_._peg_._1338

181. galactosyltransferase I (LPS core synthesis)
   UDP-glucose + glucosyl-inner core oligosaccharide lipid A ⇌ UDP + galactosyl-glucosyl-inner core oligosaccharide lipid A  (cytosol)
   Genes: 1590_._617_._peg_._1716

182. quinone reductase, EC 1.6.5.2, 1.6.5.3
   NADH + H+ + 2-Demethylmenaquinone 8 ⇌ NAD + 2-Demethylmenaquinol 8  (cytosol)
   Genes: 1590_._617_._peg_._1338

183. rxn02687, EC 1.1.1.379, 1.2.1.-
   NAD + (R)-Mandelate ⇌ NADH + H+ + Benzoylformate  (cytosol)
   Genes: 1590_._617_._peg_._1247

184. ATP:sedoheptulose 1-phosphotransferase, EC 2.7.1.3
   ATP + Volemulose ⇌ ADP + Sedoheptulose 1-phosphate  (cytosol)
   Genes: 1590_._617_._peg_._2816

185. reduced-riboflavin:NAD+ oxidoreductase, EC 1.5.1.30, 1.5.1.41
   NADH + 2 H+ + Riboflavin ⇌ NAD + Reduced riboflavin  (cytosol)
   Genes: 1590_._617_._peg_._433

186. 2-Acetolactate carboxy-lyase, EC 4.1.1.5
   H+ + ALCTT → CO2 + ACTN  (cytosol)
   Genes: 1590_._617_._peg_._47

187. NAD kinase (dTTP), EC 2.7.1.23
   NAD + TTP ⇌ NADP + H+ + dTDP  (cytosol)
   Genes: 1590_._617_._peg_._1224

188. methionyl aminopeptidase
   H2O + gly-pro-L → Glycine + L-Proline  (cytosol)
   Genes: 1590_._617_._peg_._1390 or 1590_._617_._peg_._437

189. isotetradecanoyl-phosphatidate cytidylyltransferase, EC 2.7.7.41
   CTP + 1,2-diisotetradecanoyl-sn-glycerol 3-phosphate ⇌ PPi + H+ + CDP-1,2-diisotetradecanoylglycerol  (cytosol)
   Genes: 1590_._617_._peg_._26

190. lactate oxidation, EC 1.1.2.3
   L-Lactate + Ubiquinone-8 → Pyruvate + Ubiquinol-8  (cytosol)
   Genes: 1590_._617_._peg_._1085 or 1590_._617_._peg_._1297 or 1590_._617_._peg_._1755 or 1590_._617_._peg_._2363 or 1590_._617_._peg_._2364 or 1590_._617_._peg_._975

191. 2-Acetolactate pyruvate-lyase (carboxylating), EC 2.2.1.6
   TPP + ALCTT ⇌ Pyruvate + 2-Hydroxyethyl-ThPP  (cytosol)
   Genes: 1590_._617_._peg_._2904

192. Biuret amidohydrolase, EC 3.5.1.84
   H2O + H+ + Biuret ⇌ CO2 + NH3 + Urea  (cytosol)
   Genes: 1590_._617_._peg_._2115 or 1590_._617_._peg_._776

193. D-ribose aldose-ketose-isomerase, EC 5.3.1.20
   D-Ribose ⇌ D-Ribulose  (cytosol)
   Genes: 1590_._617_._peg_._382

194. isopentadecanoyl-lipoteichoic acid synthesis (n=24), unlinked, D-alanine substituted
   24 ATP + 24 D-Alanine + Isopentadecanoyllipoteichoic acid (n=24), linked, unsubstituted → 24 PPi + 24 AMP + 48 H+ + Isopentadecanoyllipoteichoic acid (n=24), linked, D-alanine substituted  (cytosol)
   Genes: 1590_._617_._peg_._57

195. 14-methyl-trans-pentadec-2-enoyl-ACP:NAD+ oxidoreductase (A-specific), EC 1.3.1.0
   NADH + H+ + 14-methyl-trans-pentadec-2-enoyl-ACP → NAD + 14-methyl-pentadecanoyl-ACP  (cytosol)
   Genes: 1590_._617_._peg_._359

196. Undecaprenyl-diphospho-N-acetylmuramoyl-(N-acetylglucosamine)-, EC 6.3.1.2
   ATP + NH3 + Undecaprenyl-diphospho-N-acetylmuramoyl-(N-acetylglucosamine)-L-alanyl-D-glutamyl-L-lysyl-D-alanyl-D-alanine → ADP + Phosphate + H+ + Undecaprenyl-diphospho-N-acetylmuramoyl-(N-acetylglucosamine)-L-alanyl-D-glutaminyl-L-lysyl-D-alanyl-D-alanine  (cytosol)
   Genes: 1590_._617_._peg_._450 or 1590_._617_._peg_._451

197. 10-methyl-trans-undec-2-enoyl-ACP:NAD+ oxidoreductase (A-specific), EC 1.3.1.0
   NADH + H+ + 10-methyl-trans-undec-2-enoyl-ACP → NAD + 10-methyl-undecanoyl-ACP  (cytosol)
   Genes: 1590_._617_._peg_._359

198. 10-methyl-undecanoyl-ACP:malonyl-[acyl-carrier-protein] C-acyltransferase (decarboxylating), EC 2.3.1.0
   Malonyl-acyl-carrierprotein- + 10-methyl-undecanoyl-ACP → CO2 + ACP + 12-methyl-3-oxo-tridecanoyl-ACP  (cytosol)
   Genes: (1590_._617_._peg_._2710 or 1590_._617_._peg_._369) and 1590_._617_._peg_._365

199. 6-methyl-trans-hept-2-enoyl-ACP:NAD+ oxidoreductase (A-specific), EC 1.3.1.0
   NADH + H+ + 6-methyl-trans-hept-2-enoyl-ACP → NAD + 6-methyl-heptanoyl-ACP  (cytosol)
   Genes: 1590_._617_._peg_._359

200. 6-methyl-heptanoyl-ACP:malonyl-[acyl-carrier-protein] C-acyltransferase (decarboxylating), EC 2.3.1.0
   Malonyl-acyl-carrierprotein- + 6-methyl-heptanoyl-ACP → CO2 + ACP + 8-methyl-3-oxo-nonanoyl-ACP  (cytosol)
   Genes: (1590_._617_._peg_._2710 or 1590_._617_._peg_._369) and 1590_._617_._peg_._365

201. guanylate kinase (GMP:dATP)
   H+ + dATP + GMP ⇌ GDP + dADP  (cytosol)
   Genes: 1590_._617_._peg_._421

202. rxn03282, EC 1.1.1.1
   NAD + 5beta-Cholestane-3alpha,7alpha,26-triol ⇌ NADH + H+ + 3alpha,7alpha-Dihydroxy-5beta-cholestan-26-al  (cytosol)
   Genes: 1590_._617_._peg_._1321 or 1590_._617_._peg_._1635 or 1590_._617_._peg_._2007 or 1590_._617_._peg_._2176 or 1590_._617_._peg_._374

203. Isomaltose 6-alpha-D-glucanohydrolase, EC 3.2.1.10
   H2O + Brachiose → 2 D-Glucose  (cytosol)
   Genes: 1590_._617_._peg_._1440 or 1590_._617_._peg_._1443 or 1590_._617_._peg_._1458

204. RNA transcription
   → RNA transcription  (cytosol)
   Genes: (1590_._617_._peg_._1014 or 1590_._617_._peg_._1015 or 1590_._617_._peg_._1016) and 1590_._617_._peg_._1017 and 1590_._617_._peg_._1050 and 1590_._617_._peg_._1579 and 1590_._617_._peg_._1580 and 1590_._617_._peg_._1613 and 1590_._617_._peg_._33 and 1590_._617_._peg_._402 and 1590_._617_._peg_._90

205. farnesyl-diphosphate:farnesyl-diphosphate farnesyltransferase (4,4'-diapophytoene forming), EC 2.5.1.96
   2 PPi + 2 H+ + Dehydrosqualene → 2 Farnesyldiphosphate  (cytosol)
   Genes: 1590_._617_._peg_._3293

206. N-Methylhexanamide amidohydrolase, EC 3.5.1.39
   H2O + N-Methylhexanamide ⇌ Methanamine + Hexanoate  (cytosol)
   Genes: 1590_._617_._peg_._2313

207. CDP-diacylglycerol synthetase (n-C12:0), EC 2.7.7.41
   CTP + 1,2-didodecanoyl-sn-glycerol 3-phosphate ⇌ PPi + H+ + CDP-1,2-didodecanoylglycerol  (cytosol)
   Genes: 1590_._617_._peg_._26

208. alpha-D-Hexose 1-phosphate 1,6-phosphomutase, EC 5.4.2.2
   alpha-D-Hexose 1-phosphate ⇌ alpha-D-Hexose 6-phosphate  (cytosol)
   Genes: 1590_._617_._peg_._1557 or 1590_._617_._peg_._1585

209. aldehyde dehydrogenase (aminoacetaldehyde, NAD)
   H2O + NAD + Aminoacetaldehyde → NADH + Glycine + 2 H+  (cytosol)
   Genes: 1590_._617_._peg_._1572

210. Acetyl-CoA:maltose O-acetyltransferase, EC 2.3.1.79
   Acetyl-CoA + Maltose → CoA + Acetyl-maltose  (cytosol)
   Genes: 1590_._617_._peg_._3173

211. isotetradecanoyl-lipoteichoic acid synthesis (n=24), unlinked, D-alanine substituted
   24 ATP + 24 D-Alanine + Isotetradecanoyllipoteichoic acid (n=24), linked, unsubstituted → 24 PPi + 24 AMP + 48 H+ + Isotetradecanoyllipoteichoic acid (n=24), linked, D-alanine substituted  (cytosol)
   Genes: 1590_._617_._peg_._57

212. aminopeptidase, EC 3.4.13.18
   H2O + Ala-Leu → L-Alanine + L-Leucine  (cytosol)
   Genes: 1590_._617_._peg_._1390 or 1590_._617_._peg_._437

213. Secondary_alcohol:NAD+ oxidoreductase, EC 1.1.1.1
   NAD + Secondary alcohol ⇌ NADH + H+ + Ketone  (cytosol)
   Genes: 1590_._617_._peg_._1321 or 1590_._617_._peg_._1635 or 1590_._617_._peg_._2007 or 1590_._617_._peg_._2176 or 1590_._617_._peg_._374

214. myristoyl-lipoteichoic acid synthesis (n=24), linked, glucose substituted, EC 2.4.1.52
   24 UDP-glucose + Myristoyllipoteichoic acid (n=24), linked, unsubstituted ⇌ 24 UDP + Myristoyllipoteichoic acid (n=24), linked, glucose substituted  (cytosol)
   Genes: 1590_._617_._peg_._1817 or 1590_._617_._peg_._568 or 1590_._617_._peg_._569

215. Protein biosynthesis
   → Protein biosynthesis  (cytosol)
   Genes: (1590_._617_._peg_._1037 or 1590_._617_._peg_._1217) and (1590_._617_._peg_._1786 or 1590_._617_._peg_._2910) and (1590_._617_._peg_._2676 or 1590_._617_._peg_._2677) and (1590_._617_._peg_._2682 or 1590_._617_._peg_._463) and (1590_._617_._peg_._2859 or 1590_._617_._peg_._301) and 1590_._617_._peg_._1019 and 1590_._617_._peg_._1020 and 1590_._617_._peg_._1023 and 1590_._617_._peg_._1024 and 1590_._617_._peg_._1025 and 1590_._617_._peg_._1026 and 1590_._617_._peg_._1027 and 1590_._617_._peg_._1028 and 1590_._617_._peg_._1029 and 1590_._617_._peg_._1030 and 1590_._617_._peg_._1031 and 1590_._617_._peg_._1032 and 1590_._617_._peg_._1033 and 1590_._617_._peg_._1034 and 1590_._617_._peg_._1035 and 1590_._617_._peg_._1036 and 1590_._617_._peg_._1038 and 1590_._617_._peg_._1039 and 1590_._617_._peg_._1040 and 1590_._617_._peg_._1041 and 1590_._617_._peg_._1042 and 1590_._617_._peg_._1043 and 1590_._617_._peg_._1047 and 1590_._617_._peg_._1048 and 1590_._617_._peg_._1049 and 1590_._617_._peg_._1051 and 1590_._617_._peg_._1063 and 1590_._617_._peg_._1064 and 1590_._617_._peg_._1108 and 1590_._617_._peg_._1128 and 1590_._617_._peg_._1193 and 1590_._617_._peg_._1601 and 1590_._617_._peg_._1603 and 1590_._617_._peg_._1605 and 1590_._617_._peg_._1612 and 1590_._617_._peg_._1762 and 1590_._617_._peg_._1767 and 1590_._617_._peg_._1797 and 1590_._617_._peg_._20 and 1590_._617_._peg_._2212 and 1590_._617_._peg_._2291 and 1590_._617_._peg_._2332 and 1590_._617_._peg_._2342 and 1590_._617_._peg_._2485 and 1590_._617_._peg_._2486 and 1590_._617_._peg_._2487 and 1590_._617_._peg_._2675 and 1590_._617_._peg_._2689 and 1590_._617_._peg_._2690 and 1590_._617_._peg_._393 and 1590_._617_._peg_._397 and 1590_._617_._peg_._408 and 1590_._617_._peg_._416 and 1590_._617_._peg_._438 and 1590_._617_._peg_._440 and 1590_._617_._peg_._522 and 1590_._617_._peg_._524 and 1590_._617_._peg_._525 and 1590_._617_._peg_._542 and 1590_._617_._peg_._560 and 1590_._617_._peg_._561 and 1590_._617_._peg_._574 and 1590_._617_._peg_._628 and 1590_._617_._peg_._71 and 1590_._617_._peg_._72 and 1590_._617_._peg_._79 and 1590_._617_._peg_._803 and 1590_._617_._peg_._804 and 1590_._617_._peg_._86 and 1590_._617_._peg_._87

216. aldehyde dehydrogenase (glyoxylate, NAD)
   H2O + NAD + Glyoxalate ⇌ NADH + 2 H+ + Oxalate  (cytosol)
   Genes: 1590_._617_._peg_._1572

217. CDP-diacylglycerol synthetase (n-C16:1), EC 2.7.7.41
   CTP + 1,2-dihexadec-9-enoyl-sn-glycerol 3-phosphate ⇌ PPi + H+ + CDP-1,2-dihexadec-9-enoylglycerol  (cytosol)
   Genes: 1590_._617_._peg_._26

218. anteisopentadecanoyl-phosphatidate cytidylyltransferase, EC 2.7.7.41
   CTP + 1,2-dianteisopentadecanoyl-sn-glycerol 3-phosphate ⇌ PPi + H+ + CDP-1,2-dianteisopentadecanoylglycerol  (cytosol)
   Genes: 1590_._617_._peg_._26

219. palmitoyl-lipoteichoic acid synthesis (n=24), unlinked, D-alanine substituted
   24 ATP + 24 D-Alanine + Palmitoyllipoteichoic acid (n=24), linked, unsubstituted → 24 PPi + 24 AMP + 48 H+ + Palmitoyllipoteichoic acid (n=24), linked, D-alanine substituted  (cytosol)
   Genes: 1590_._617_._peg_._57

220. isohexadecanoyl-lipoteichoic acid synthesis (n=24), unlinked, D-alanine substituted
   24 ATP + 24 D-Alanine + Isohexadecanoyllipoteichoic acid (n=24), linked, unsubstituted → 24 PPi + 24 AMP + 48 H+ + Isohexadecanoyllipoteichoic acid (n=24), linked, D-alanine substituted  (cytosol)
   Genes: 1590_._617_._peg_._57

221. Maltodextrin glucosidase (dextrin)
   5 H2O + Dextrin → 6 D-Glucose  (cytosol)
   Genes: 1590_._617_._peg_._1440 or 1590_._617_._peg_._1443 or 1590_._617_._peg_._1458

222. anteisopentadecanoyl-lipoteichoic acid synthesis (n=24), linked, glucose substituted, EC 2.4.1.52
   24 UDP-glucose + Anteisopentadecanoyllipoteichoic acid (n=24), linked, unsubstituted ⇌ 24 UDP + Anteisopentadecanoyllipoteichoic acid (n=24), linked, glucose substituted  (cytosol)
   Genes: 1590_._617_._peg_._1817 or 1590_._617_._peg_._568 or 1590_._617_._peg_._569

223. UDPglucosamine 4-epimerase, EC 5.1.3.16
   UDP-glucosamine ⇌ UDP-galactosamine  (cytosol)
   Genes: 1590_._617_._peg_._2647 or 1590_._617_._peg_._3103 or 1590_._617_._peg_._823

224. Arbutin 6-phosphate glucohydrolase, EC 3.2.1.86
   H2O + Arbutin-6P ⇌ D-glucose-6-phosphate + Quinol  (cytosol)
   Genes: 1590_._617_._peg_._1122 or 1590_._617_._peg_._1937 or 1590_._617_._peg_._2046 or 1590_._617_._peg_._3048 or 1590_._617_._peg_._3049 or 1590_._617_._peg_._3135 or 1590_._617_._peg_._3148 or 1590_._617_._peg_._3149 or 1590_._617_._peg_._639

225. trehalose 6-phosphate:phosphate b-D-glucosyltransferase, EC 2.4.1.216
   Phosphate + Trehalose 6-phosphate ⇌ D-glucose-6-phosphate + beta-D-Glucose 1-phosphate  (cytosol)
   Genes: 1590_._617_._peg_._1584

226. 6-phospho-beta-glucosidase
   H2O + Salicin-6P → D-glucose-6-phosphate + Saligenin  (cytosol)
   Genes: 1590_._617_._peg_._1122 or 1590_._617_._peg_._1937 or 1590_._617_._peg_._2046 or 1590_._617_._peg_._3048 or 1590_._617_._peg_._3049 or 1590_._617_._peg_._3135 or 1590_._617_._peg_._3148 or 1590_._617_._peg_._3149 or 1590_._617_._peg_._639

227. citrate oxaloacetate-lyase (forming acetate from the pro-S carboxymethyl group of citrate), EC 4.1.3.6
   Citrate ⇌ Acetate + Oxaloacetate  (cytosol)
   Genes: 1590_._617_._peg_._1091 or 1590_._617_._peg_._1092 or 1590_._617_._peg_._1090

228. ATP:erythritol 4-phosphotransferase, EC 2.7.1.27
   ATP + Phycite ⇌ ADP + D-Erythritol 4-phosphate  (cytosol)
   Genes: 1590_._617_._peg_._1848 or 1590_._617_._peg_._2750

229. 3-Oxooctodecanoyl-ACP:malonyl-[acyl-carrier-protein] C-acyltransferase (decarboxylating), EC 2.3.1.0
   hexadecanoyl-acp + Malonyl-acyl-carrierprotein- → CO2 + ACP + 3-Oxooctodecanoyl-ACP  (cytosol)
   Genes: (1590_._617_._peg_._2710 or 1590_._617_._peg_._369) and 1590_._617_._peg_._365

230. rxn04132
   H2O + 5-Hydroxyisourate → CO2 + H+ + (R)-Allantoin  (cytosol)

231. L-Lactate dehydrogenase (menaquinone), EC 1.1.2.3
   L-Lactate + Menaquinone 8 → Pyruvate + Menaquinol 8  (cytosol)
   Genes: 1590_._617_._peg_._1085 or 1590_._617_._peg_._1297 or 1590_._617_._peg_._1755 or 1590_._617_._peg_._2363 or 1590_._617_._peg_._2364 or 1590_._617_._peg_._975

232. anteisopentadecanoyl-lipoteichoic acid synthesis (n=24), unlinked, D-alanine substituted
   24 ATP + 24 D-Alanine + Anteisopentadecanoyllipoteichoic acid (n=24), linked, unsubstituted → 24 PPi + 24 AMP + 47 H+ + Anteisopentadecanoyllipoteichoic acid (n=24), linked, D-alanine substituted  (cytosol)
   Genes: 1590_._617_._peg_._57

233. Se-Adenosylselenohomocysteine hydrolase, EC 3.3.1.1
   H2O + Se-Adenosylselenohomocysteine ⇌ Adenosine + Selenohomocysteine  (cytosol)
   Genes: 1590_._617_._peg_._379

234. L-Serine hydro-lyase (adding homocysteine), EC 4.2.1.22
   L-Serine + Selenohomocysteine ⇌ H2O + Selenocystathionine  (cytosol)
   Genes: 1590_._617_._peg_._1391

235. ATP:protein-L-histidine N(pi)-phosphotransferase, EC 2.7.13.1
   ATP + Protein histidine ⇌ ADP + H+ + Protein N-pros-phosphohistidine  (cytosol)
   Genes: 1590_._617_._peg_._1342 or 1590_._617_._peg_._1424 or 1590_._617_._peg_._2258

236. isotetradecanoyl-lipoteichoic acid synthesis (n=24), linked, glucose substituted, EC 2.4.1.52
   24 UDP-glucose + Isotetradecanoyllipoteichoic acid (n=24), linked, unsubstituted ⇌ 24 UDP + Isotetradecanoyllipoteichoic acid (n=24), linked, glucose substituted  (cytosol)
   Genes: 1590_._617_._peg_._1817 or 1590_._617_._peg_._568 or 1590_._617_._peg_._569

237. CDP-diacylglycerol synthetase (n-C18:1), EC 2.7.7.41
   CTP + 1,2-dioctadec-11-enoyl-sn-glycerol 3-phosphate ⇌ PPi + H+ + CDP-1,2-dioctadec-11-enoylglycerol  (cytosol)
   Genes: 1590_._617_._peg_._26

238. rxn06750, EC 2.4.99.8
   CMP-N-acetylneuraminate + GM2 ⇌ CMP + H+ + GD2  (cytosol)
   Genes: 1590_._617_._peg_._430

239. CDP-diacylglycerol synthetase (n-C16:0), EC 2.7.7.41
   CTP + 1,2-dihexadecanoyl-sn-glycerol 3-phosphate ⇌ PPi + H+ + CDP-1,2-dihexadecanoylglycerol  (cytosol)
   Genes: 1590_._617_._peg_._26

240. PPTT, EC 2.5.1.-, 2.5.1.33
   Isopentenyldiphosphate + pendp → PPi + H+ + all-trans-Hexaprenyl diphosphate  (cytosol)
   Genes: 1590_._617_._peg_._1052 or 1590_._617_._peg_._1053

241. trans-hexaprenyltranstransferase, EC 2.5.1.-, 2.5.1.30
   Isopentenyldiphosphate + all-trans-Hexaprenyl diphosphate → PPi + H+ + all-trans-Heptaprenyl diphosphate  (cytosol)
   Genes: 1590_._617_._peg_._1052 and 1590_._617_._peg_._1053

242. rxn12008, EC 2.5.1.-
   Isopentenyldiphosphate + all-trans-Heptaprenyl diphosphate → PPi + H+ + Farnesylfarnesylgeraniol  (cytosol)

243. 4-methyl-trans-pent-2-enoyl-ACP:NAD+ oxidoreductase (A-specific), EC 1.3.1.0
   NADH + H+ + 4-methyl-trans-pent-2-enoyl-ACP → NAD + 4-methyl-pentanoyl-ACP  (cytosol)
   Genes: 1590_._617_._peg_._359

244. 4-methyl-pentanoyl-ACP:malonyl-[acyl-carrier-protein] C-acyltransferase (decarboxylating), EC 2.3.1.0
   Malonyl-acyl-carrierprotein- + 4-methyl-pentanoyl-ACP → CO2 + ACP + 6-methyl-3-oxo-heptanoyl-ACP  (cytosol)
   Genes: (1590_._617_._peg_._2710 or 1590_._617_._peg_._369) and 1590_._617_._peg_._365

245. 12-methyl-trans-tridec-2-enoyl-ACP:NAD+ oxidoreductase (A-specific), EC 1.3.1.0
   NADH + H+ + 12-methyl-trans-tridec-2-enoyl-ACP → NAD + 12-methyl-tridecanoyl-ACP  (cytosol)
   Genes: 1590_._617_._peg_._359

246. 12-methyl-tridecanoyl-ACP:malonyl-[acyl-carrier-protein] C-acyltransferase (decarboxylating), EC 2.3.1.0
   Malonyl-acyl-carrierprotein- + 12-methyl-tridecanoyl-ACP → CO2 + ACP + 14-methyl-3-oxo-pentadecanoyl-ACP  (cytosol)
   Genes: (1590_._617_._peg_._2710 or 1590_._617_._peg_._369) and 1590_._617_._peg_._365

247. [Protein]-L-serine epimerase, EC 5.1.1.16
   Protein serine ⇌ [Protein]-D-serine  (cytosol)
   Genes: 1590_._617_._peg_._2283

248. ADP:D-ribose-5-phosphate adenylyltransferase, EC 2.7.7.35
   ADP + ribose-5-phosphate ⇌ Phosphate + ADPribose  (cytosol)
   Genes: 1590_._617_._peg_._977

249. CMP-N-acetylneuraminate:alpha-N-acetylneuraminyl-2,3-beta-D-galactoside alpha-2,8-N-acetylneuraminyltransferase, EC 2.4.99.8
   CMP-N-acetylneuraminate + alpha-N-Acetylneuraminyl-2,3-beta-D-galactosyl-R ⇌ CMP + H+ + alpha-N-Acetylneuraminyl-2,8-alpha-N-acetylneuraminyl-2,3-beta-D- galactosyl-R  (cytosol)
   Genes: 1590_._617_._peg_._430

250. isohexadecanoyl-lipoteichoic acid synthesis (n=24), linked, glucose substituted, EC 2.4.1.52
   24 UDP-glucose + Isohexadecanoyllipoteichoic acid (n=24), linked, unsubstituted ⇌ 24 UDP + Isohexadecanoyllipoteichoic acid (n=24), linked, glucose substituted  (cytosol)
   Genes: 1590_._617_._peg_._1817 or 1590_._617_._peg_._568 or 1590_._617_._peg_._569

251. Lysolecithin 2,3-acylmutase, EC 5.4.1.1
   3-Lysolecithin ⇌ 2-Lysolecithin  (cytosol)
   Genes: 1590_._617_._peg_._2539

252. ADP:alpha-D-aldose-1-phosphate adenylyltransferase, EC 2.7.7.36
   ADP + beta-L-Aldose 1-phosphate ⇌ Phosphate + H+ + ADP-aldose  (cytosol)
   Genes: 1590_._617_._peg_._619

253. isopentadecanoyl-phosphatidate cytidylyltransferase, EC 2.7.7.41
   CTP + 1,2-diisopentadecanoyl-sn-glycerol 3-phosphate ⇌ PPi + H+ + CDP-1,2-diisopentadecanoylglycerol  (cytosol)
   Genes: 1590_._617_._peg_._26

254. Dihydrolipoamide:NAD+ oxidoreductase, EC 1.8.1.4
   NAD + Dihydrolipoamide ⇌ NADH + H+ + Lipoamide  (cytosol)
   Genes: 1590_._617_._peg_._780

255. 6-phospho-beta-D-glucosyl-(1->4)-D-glucose 6-phosphoglucohydrolase, EC 3.2.1.86
   H2O + cellobiose 6-phoshate → D-Glucose + D-glucose-6-phosphate  (cytosol)
   Genes: (1590_._617_._peg_._1122 or 1590_._617_._peg_._1937 or 1590_._617_._peg_._2046 or 1590_._617_._peg_._3048 or 1590_._617_._peg_._3049 or 1590_._617_._peg_._3135 or 1590_._617_._peg_._3148 or 1590_._617_._peg_._3149 or 1590_._617_._peg_._639) or (1590_._617_._peg_._1122 or 1590_._617_._peg_._1937 or 1590_._617_._peg_._2046 or 1590_._617_._peg_._3048 or 1590_._617_._peg_._3049 or 1590_._617_._peg_._3135 or 1590_._617_._peg_._3148 or 1590_._617_._peg_._3149 or 1590_._617_._peg_._639)

256. 8-methyl-trans-non-2-enoyl-ACP:NAD+ oxidoreductase (A-specific), EC 1.3.1.0
   NADH + H+ + 8-methyl-trans-non-2-enoyl-ACP → NAD + 8-methyl-nonanoyl-ACP  (cytosol)
   Genes: 1590_._617_._peg_._359

257. 8-methyl-nonanoyl-ACP:malonyl-[acyl-carrier-protein] C-acyltransferase (decarboxylating), EC 2.3.1.0
   Malonyl-acyl-carrierprotein- + 8-methyl-nonanoyl-ACP → CO2 + ACP + 10-methyl-3-oxo-undecanoyl-ACP  (cytosol)
   Genes: (1590_._617_._peg_._2710 or 1590_._617_._peg_._369) and 1590_._617_._peg_._365

258. Undecaprenyl-diphospho-N-acetylmuramoyl-(N-acetylglucosamine)-, EC 6.3.1.2
   ATP + NH3 + Undecaprenyl-diphospho-N-acetylmuramoyl--N-acetylglucosamine-L-ala-D-glu-meso-2-6-diaminopimeloyl-D-ala-D-ala → ADP + Phosphate + H+ + Undecaprenyl-diphospho-N-acetylmuramoyl-(N-acetylglucosamine)-L-alanyl-D-glutaminyl-meso-2,6-diaminopimeloyl-D-alanyl-D-alanine  (cytosol)
   Genes: 1590_._617_._peg_._450 or 1590_._617_._peg_._451

259. adenylate kinase (Inorganic triphosphate)
   AMP + Triphosphate ⇌ ADP + PPi  (cytosol)
   Genes: 1590_._617_._peg_._1045

260. rxn04133
   H2O + 5-Hydroxyisourate → CO2 + H+ + Allantoin  (cytosol)

261. Acetamide amidohydrolase, EC 3.5.1.4
   H2O + Acetamide → NH3 + Acetate  (cytosol)
   Genes: 1590_._617_._peg_._1129

262. hydrogen peroxide reductase (thioredoxin), EC 1.11.1.-
   H2O2 + trdrd → 2 H2O + trdox  (cytosol)
   Genes: Thioredoxin or Thioredoxin or Thioredoxin

263. trans-Octodec-2-enoyl-ACP:NAD+ oxidoreductase (A-specific), EC 1.3.1.0
   NADH + H+ + trans-Octodec-2-enoyl-ACP → NAD + Octodecanoyl-ACP  (cytosol)
   Genes: 1590_._617_._peg_._359

264. CDP-diacylglycerol synthetase (n-C14:0), EC 2.7.7.41
   CTP + 1,2-ditetradecanoyl-sn-glycerol 3-phosphate ⇌ PPi + H+ + CDP-1,2-ditetradecanoylglycerol  (cytosol)
   Genes: 1590_._617_._peg_._26

265. 2-dehydropantoate formaldehyde-lyase (3-methyl-2-oxobutanoate-forming), EC 2.1.2.11, 4.1.2.12
   2-Dehydropantoate ⇌ Formaldehyde + 3-Methyl-2-oxobutanoate  (cytosol)
   Genes: 1590_._617_._peg_._2992

266. formaldehyde:NAD+ oxidoreductase (mycothiol-formylating), EC 1.2.1.-, 1.2.1.66
   NAD + Formaldehyde + Mycothiol ⇌ NADH + H+ + S-Formylmycothiol  (cytosol)
   Genes: 1590_._617_._peg_._1247

267. rxn11584, EC 3.1.8.1
   H2O + Aryl dialkyl phosphate ⇌ H+ + Phenol + Dialkyl phosphate  (cytosol)
   Genes: 1590_._617_._peg_._2644

268. CDP-glycerol:poly(glycerophosphate) glycerophosphotransferase, EC 2.7.8.12
   45 CDPglycerol + N-Acetyl-beta-D-mannosaminyl-1,4-N-acetyl-D- glucosaminyldiphosphoundecaprenol → 45 CMP + 45 H+ + Prenol-45n teichoic acid  (cytosol)

269. Poly(glycerol-phosphate) alpha-glucosyltransferase, EC 2.4.1.52
   45 UDP-glucose + Prenol-45n teichoic acid ⇌ 45 UDP + Prenol-45n teichoic acid-glucose substituted  (cytosol)
   Genes: 1590_._617_._peg_._1817 or 1590_._617_._peg_._568 or 1590_._617_._peg_._569

270. D-alanine-poly(phosphoribitol) ligase, EC 6.1.1.13
   45 ATP + 45 D-Alanine + Prenol-45n teichoic acid → 45 PPi + 45 AMP + 90 H+ + Prenol-45n teichoic acid-alanine substituted  (cytosol)
   Genes: 1590_._617_._peg_._54 and 1590_._617_._peg_._55 and 1590_._617_._peg_._57

271. Adenosine 3',5'-bisphosphate 3'-phosphohydrolase, EC 3.1.3.7
   H2O + Adenosine 3-5-bisphosphate → Phosphate + AMP  (cytosol)

272. Lysophospholipase L1 (2-acylglycerophosphoglycerol, n-C18:0) (periplasm), EC 3.1.1.5
   H+ + ocdca + Glycerophosphoglycerol → H2O + 1-Acyl-sn-glycero-3-phosphoglycerol octadecanoyl  (cytosol)

273. Phospholipase A2 (phosphatidylglycerol, n-C18:0) (periplasm), EC 3.1.1.4
   H+ + ocdca + 1-Acyl-sn-glycero-3-phosphoglycerol octadecanoyl → H2O + Phosphatidylglycerol dioctadecanoyl  (cytosol)

274. stearoyl-cardiolipin synthase
   2 Phosphatidylglycerol dioctadecanoyl → Glycerol + Stearoylcardiolipin (B. subtilis)  (cytosol)

275. Lysophospholipase L2 (2-acylglycerophosphoethanolamine, n-C18:0), EC 3.1.1.5
   H+ + Glycerophosphoethanolamine + ocdca → H2O + 2-Acyl-sn-glycero-3-phosphoethanolamine (n-C18:0)  (cytosol)

276. Phospholipase A1 (phosphatidylethanolamine, n-C18:0) (periplasm), EC 3.1.1.32
   H+ + ocdca + 2-Acyl-sn-glycero-3-phosphoethanolamine (n-C18:0) → H2O + phosphatidylethanolamine dioctadecanoyl  (cytosol)

277. 2-octaprenylphenol hydroxylase
   O2 + 2 2-Octaprenylphenol → 2 2-Octaprenyl-6-hydroxyphenol  (cytosol)

278. 2-octaprenyl-6-methoxyphenol hydroxylase
   O2 + 2-Octaprenyl-6-methoxyphenol → H2O + 2-Octaprenyl-6-methoxy-1,4-benzoquinone  (cytosol)

279. TECA4S
   H2O + 30 UDP-glucose + 30 UDP-N-acetyl-D-galactosamine → 30 UDP + 30 H+ + 30 UMP + tcam  (cytosol)

280. Methyltransferase, EC 2.1.1.-
   S-Adenosyl-L-methionine + Tetrahydropteroyltri-L-glutamate → S-Adenosyl-homocysteine + H+ + 5-Methyltetrahydropteroyltri-L-glutamate  (cytosol)
   Genes: 1590_._617_._peg_._198 or 1590_._617_._peg_._617

281. S-Adenosyl-L-methionine:unsaturated-phospholipid methyltransferase (methenylating), EC 2.1.1.16
   S-Adenosyl-L-methionine + Phospholipid olefinic fatty acid ⇌ S-Adenosyl-homocysteine + H+ + Phospholipid methylene fatty acid  (cytosol)
   Genes: 1590_._617_._peg_._865

282. S-adenosylmethione:2-demthylmenaquinone methyltransferase (menaquinone 7)
   S-Adenosyl-homocysteine + H+ + Menaquinone 7 → S-Adenosyl-L-methionine + 2dmmq7  (cytosol)

283. 1,4-dihydroxy-2-naphthoate octaprenyltransferase
   NADH + CO2 + PPi + H+ + 2dmmq7 → NAD + 1-4-Dihydroxy-2-naphthoate + all-trans-Heptaprenyl diphosphate  (cytosol)

284. ADP:alpha-D-aldose-1-phosphate adenylyltransferase, EC 2.7.7.36
   ADP + Glucose-1-phosphate ⇌ Phosphate + ADPglucose  (cytosol)
   Genes: 1590_._617_._peg_._619

285. glycogen synthase (ADPGlc), EC 2.4.1.21
   ADPglucose + glycogen(n-1) ⇌ ADP + Glycogen  (cytosol)
   Genes: 1590_._617_._peg_._1590

286. 1,4-alpha-glucan-branching enzyme
   Phosphate + Glycogen ⇌ Glucose-1-phosphate + glycogen(n-1)  (cytosol)
   Genes: 1590_._617_._peg_._1589

287. biotin-carboxyl-carrier-protein:carbon-dioxide ligase (ADP-forming), EC 6.3.4.14
   ATP + H2CO3 + Holo-[carboxylase] ⇌ ADP + Phosphate + H+ + Carboxybiotin-carboxyl-carrier protein  (cytosol)
   Genes: (1590_._617_._peg_._1313 or 1590_._617_._peg_._2768) and (1590_._617_._peg_._2708 or 1590_._617_._peg_._362)

288. Acetyl-CoA:carbon-dioxide ligase (ADP-forming), EC 6.4.1.2
   Acetyl-CoA + Carboxybiotin-carboxyl-carrier protein → Malonyl-CoA + Holo-[carboxylase]  (cytosol)
   Genes: (1590_._617_._peg_._2706 or 1590_._617_._peg_._360) and (1590_._617_._peg_._2707 or 1590_._617_._peg_._361)